Organism: Mus musculus
Category: Metabolic
Propagated by homology from PW040125

Description
A triglyceride (TG, triacylglycerol, TAG, or triacylglyceride) is an ester derived from glycerol and three fatty acids. Triglycerides are the main constituents of body fat in humans and other animals, as well as vegetable fat. They are also present in the blood to enable the bidirectional transference of adipose fat and blood glucose from the liver, and are a major component of human skin oils. (Wikipedia) De novo biosynthesis of triglycerides is also known as the phosphatidic acid pathway, and it is mainly associated with the liver and adipose tissue. All membrane-localized enzymes are coloured dark green in the image. First, dihydroxyacetone phosphate (or glycerone phosphate) from glycolysis is used by the cytosolic enzyme glycerol-3-phosphate dehydrogenase [NAD(+)] to synthesize sn-glycerol 3-phosphate. Second, the mitochondrial outer membrane enzyme glycerol-3-phosphate acyltransferase esterifies an acyl-group to the sn-1 position of sn-glycerol 3-phosphate to form 1-acyl-sn-glycerol 3-phosphate (lysophosphatidic acid or LPA). The next three steps are localized to the endoplasmic reticulum membrane. The enzyme 1-acyl-sn-glycerol-3-phosphate acyltransferase converts LPA into phosphatidic acid (1,2-diacyl-sn-glycerol 3-phosphate) by esterifying an acyl-group to the sn-2 position of the glycerol backbone. Next, magnesium-dependent phosphatidate phosphatase catalyzes the conversion of phosphatidic acid into diacylglycerol. Last, the enzyme diacylglycerol O-acyltransferase synthesizes triacylglycerol from diacylglycerol and a fatty acyl-CoA.

Proteins
Glycerol-3-phosphate dehydrogenase [NAD(+)], cytoplasmic (Gpd1, P13707)

Metabolites
Anteisoheneicosanoyl-CoA; Anteisopentacosanoyl-CoA; Coenzyme A; DG(a-25:0/a-21:0/0:0); Dihydroxyacetone phosphate; Glycerol 3-phosphate; Hydrogen Ion; Isoheptadecanoyl-CoA; LysoPA(a-25:0/0:0); NAD; NADH; PA(a-25:0/a-21:0); Phosphate; TG(a-25:0/a-21:0/i-17:0); Water

Reactions among these elements
1. Dihydroxyacetone phosphate + NADH => Glycerol 3-phosphate + NAD; enzyme: Glycerol-3-phosphate dehydrogenase [NAD(+)], cytoplasmic (Gpd1)
2. Anteisopentacosanoyl-CoA + Glycerol 3-phosphate => Coenzyme A + LysoPA(a-25:0/0:0); enzyme: Glycerol-3-phosphate acyltransferase (Gpam)
3. LysoPA(a-25:0/0:0) + Anteisoheneicosanoyl-CoA => Coenzyme A + PA(a-25:0/a-21:0); enzyme: 1-Acyl-sn-glycerol-3-phosphate acyltransferase
4. PA(a-25:0/a-21:0) + Water => DG(a-25:0/a-21:0/0:0) + Phosphate; enzyme: Phosphatidate phosphatase
5. DG(a-25:0/a-21:0/0:0) + Isoheptadecanoyl-CoA => TG(a-25:0/a-21:0/i-17:0) + Coenzyme A; enzyme: Diacylglycerol O-acyltransferase

Pathway: De Novo Triacylglycerol Biosynthesis TG(a-25:0/a-21:0/i-17:0) (PW148703)